One subsystem of Path2Models BMID000000141033, a genome-scale metabolic model of Pyrococcus horikoshii (strain ATCC 700860 / DSM 12428 / JCM 9974 / NBRC 100139 / OT-3): 1 reaction and 1 gene.
The model assigns no subsystems; reactions are grouped by the KEGG pathway of their KEGG reaction, so a group may be only a fragment of its pathway. Arrows are two-way because the pipeline did not curate directions.

1. (1S,2R)-1-C-(indol-3-yl)glycerol 3-phosphate D-glyceraldehyde-3-phosphate-lyase, EC 4.1.2.8, 4.2.1.20
   indole + D-glyceraldehyde 3-phosphate <=> (1S,2R)-1-C-(indol-3-yl)glycerol 3-phosphate(2-)  (intracellular)
   Genes: MetaCyc_GJWR_1585_MONOMER
   KEGG R02340

Subsystem: Benzoxazinoid biosynthesis